1,5-anhydrofructose degradation in an organism or community that the file does not name
Subsystem of DF (cumbof/muODE), a genome-scale metabolic model of an organism or community that the file does not name. It holds 5 reactions and 2 genes.

1. D-glucose-6-phosphate aldose-ketose-isomerase, EC 5.3.1.9
   D-glucose-6-phosphate <=> D-fructose-6-phosphate  (cytosol)
   Genes: CP102279_1_2838

2. beta-D-Glucose 6-phosphate ketol-isomerase, EC 5.3.1.9
   beta-D-Glucose 6-phosphate <=> D-fructose-6-phosphate  (cytosol)
   Genes: CP102279_1_2838

3. ATP:D-mannose 6-phosphotransferase, EC 2.7.1.1, 2.7.1.2
   ATP + D-Mannose => H+ + ADP + D-mannose-6-phosphate  (cytosol)
   Genes: CP102279_1_1809

4. alpha-D-Glucose 6-phosphate ketol-isomerase, EC 5.3.1.9
   D-glucose-6-phosphate <=> beta-D-Glucose 6-phosphate  (cytosol)
   Genes: CP102279_1_2838

5. alpha-D-Glucose 6-phosphate ketol-isomerase, EC 5.3.1.9
   6-O-phosphonato-alpha-D-glucopyranose <=> 6-O-phosphonato-beta-D-fructofuranose  (cytosol)
   Genes: CP102279_1_2838

Genes: CP102279_1_2838, CP102279_1_1809